Alkaloid biosynthesis I in an organism or community that the file does not name
Subsystem of athaliana (AuReMe/aureme_docker), a genome-scale metabolic model of an organism or community that the file does not name. It holds 3 reactions.

reaction | equation | compartment | EC | gene rule | PMID
R00734_c: aspartate aminotransferase, cytoplasmic isozyme 2 / transaminase A (ASP4) | L-Tyrosine + 2-Oxoglutarate_c ⇌ 3-(4-Hydroxyphenyl)pyruvate + L-Glutamate_c | cytosol | 2.6.1.57 | - | -
R03341_c: 2,3-biphosphoglycerate-independent phosphoglycerate mutase family protein / phosphoglyceromutase family protein | 3-(4-Hydroxyphenyl)pyruvate → 4-Hydroxyphenylacetaldehyde + CO2_c | cytosol | 4.1.1.80 | - | -
R00736_c: tyrosine decarboxylase, putative | L-Tyrosine → Tyramine + CO2_c | cytosol | 4.1.1.28 | - | -